Reactions with no subsystem in Saccharomyces cerevisiae S288C (part 111 of 132)
Subsystem of modelSCE_PH20 (edkerk/pcSecYeastSpecies), a genome-scale metabolic model of Saccharomyces cerevisiae S288C. It holds 21264 reactions and 874 genes.

reaction | equation | compartment | EC | gene rule | PMID
r_YOR108W_peptide_translation | 2422 H2O + 1211 ATP + 1211 GTP + 49 Ala-tRNA(Ala) + 30 Arg-tRNA(Arg) + 36 Asn-tRNA(Asn) + 32 Asp-tRNA(Asp) + 8 Cys-tRNA(Cys) + 20 Gln-tRNA(Gln) + 42 Glu-tRNA(Glu) + 35 Gly-tRNA(Gly) + 14 His-tRNA(His) + 39 Ile-tRNA(Ile) + 43 Leu-tRNA(Leu) + 39 Lys-tRNA(Lys) + 13 Met-tRNA(Met) + 22 Phe-tRNA(Phe) + 30 Pro-tRNA(Pro) + 47 Ser-tRNA(Ser) + 33 Thr-tRNA(Thr) + 7 Trp-tRNA(Trp) + 19 Tyr-tRNA(Tyr) + 47 Val-tRNA(Val) -> 2422 H+ + 2422 phosphate + 1211 ADP + 1211 GDP + 49 tRNA(Ala) + 30 tRNA(Arg) + 36 tRNA(Asn) + 32 tRNA(Asp) + 8 tRNA(Cys) + 20 tRNA(Gln) + 42 tRNA(Glu) + 35 tRNA(Gly) + 14 tRNA(His) + 39 tRNA(Ile) + 43 tRNA(Leu) + 39 tRNA(Lys) + 13 tRNA(Met) + 22 tRNA(Phe) + 30 tRNA(Pro) + 47 tRNA(Ser) + 33 tRNA(Thr) + 7 tRNA(Trp) + 19 tRNA(Tyr) + 47 tRNA(Val) + YOR108W_peptide | cytoplasm | - | - | -
r_YOR109W_peptide_translation | 4434 H2O + 2217 ATP + 2217 GTP + 60 Ala-tRNA(Ala) + 47 Arg-tRNA(Arg) + 53 Asn-tRNA(Asn) + 66 Asp-tRNA(Asp) + 9 Cys-tRNA(Cys) + 44 Gln-tRNA(Gln) + 67 Glu-tRNA(Glu) + 55 Gly-tRNA(Gly) + 21 His-tRNA(His) + 65 Ile-tRNA(Ile) + 106 Leu-tRNA(Leu) + 83 Lys-tRNA(Lys) + 18 Met-tRNA(Met) + 56 Phe-tRNA(Phe) + 57 Pro-tRNA(Pro) + 121 Ser-tRNA(Ser) + 70 Thr-tRNA(Thr) + 10 Trp-tRNA(Trp) + 42 Tyr-tRNA(Tyr) + 58 Val-tRNA(Val) -> 4434 H+ + 4434 phosphate + 2217 ADP + 2217 GDP + 60 tRNA(Ala) + 47 tRNA(Arg) + 53 tRNA(Asn) + 66 tRNA(Asp) + 9 tRNA(Cys) + 44 tRNA(Gln) + 67 tRNA(Glu) + 55 tRNA(Gly) + 21 tRNA(His) + 65 tRNA(Ile) + 106 tRNA(Leu) + 83 tRNA(Lys) + 18 tRNA(Met) + 56 tRNA(Phe) + 57 tRNA(Pro) + 121 tRNA(Ser) + 70 tRNA(Thr) + 10 tRNA(Trp) + 42 tRNA(Tyr) + 58 tRNA(Val) + YOR109W_peptide | cytoplasm | - | - | -
r_YOR120W_peptide_translation | 1254 H2O + 627 ATP + 627 GTP + 20 Ala-tRNA(Ala) + 10 Arg-tRNA(Arg) + 19 Asn-tRNA(Asn) + 18 Asp-tRNA(Asp) + 2 Cys-tRNA(Cys) + 13 Gln-tRNA(Gln) + 19 Glu-tRNA(Glu) + 16 Gly-tRNA(Gly) + 9 His-tRNA(His) + 22 Ile-tRNA(Ile) + 30 Leu-tRNA(Leu) + 28 Lys-tRNA(Lys) + 4 Met-tRNA(Met) + 8 Phe-tRNA(Phe) + 19 Pro-tRNA(Pro) + 18 Ser-tRNA(Ser) + 19 Thr-tRNA(Thr) + 7 Trp-tRNA(Trp) + 8 Tyr-tRNA(Tyr) + 24 Val-tRNA(Val) -> 1254 H+ + 1254 phosphate + 627 ADP + 627 GDP + 20 tRNA(Ala) + 10 tRNA(Arg) + 19 tRNA(Asn) + 18 tRNA(Asp) + 2 tRNA(Cys) + 13 tRNA(Gln) + 19 tRNA(Glu) + 16 tRNA(Gly) + 9 tRNA(His) + 22 tRNA(Ile) + 30 tRNA(Leu) + 28 tRNA(Lys) + 4 tRNA(Met) + 8 tRNA(Phe) + 19 tRNA(Pro) + 18 tRNA(Ser) + 19 tRNA(Thr) + 7 tRNA(Trp) + 8 tRNA(Tyr) + 24 tRNA(Val) + YOR120W_peptide | cytoplasm | - | - | -
r_YOR125C_peptide_translation | 938 H2O + 469 ATP + 469 GTP + 24 Ala-tRNA(Ala) + 13 Arg-tRNA(Arg) + 8 Asn-tRNA(Asn) + 10 Asp-tRNA(Asp) + 3 Cys-tRNA(Cys) + 10 Gln-tRNA(Gln) + 15 Glu-tRNA(Glu) + 13 Gly-tRNA(Gly) + 12 His-tRNA(His) + 15 Ile-tRNA(Ile) + 21 Leu-tRNA(Leu) + 13 Lys-tRNA(Lys) + 5 Met-tRNA(Met) + 8 Phe-tRNA(Phe) + 10 Pro-tRNA(Pro) + 15 Ser-tRNA(Ser) + 16 Thr-tRNA(Thr) + 3 Trp-tRNA(Trp) + 7 Tyr-tRNA(Tyr) + 13 Val-tRNA(Val) -> 938 H+ + 938 phosphate + 469 ADP + 469 GDP + 24 tRNA(Ala) + 13 tRNA(Arg) + 8 tRNA(Asn) + 10 tRNA(Asp) + 3 tRNA(Cys) + 10 tRNA(Gln) + 15 tRNA(Glu) + 13 tRNA(Gly) + 12 tRNA(His) + 15 tRNA(Ile) + 21 tRNA(Leu) + 13 tRNA(Lys) + 5 tRNA(Met) + 8 tRNA(Phe) + 10 tRNA(Pro) + 15 tRNA(Ser) + 16 tRNA(Thr) + 3 tRNA(Trp) + 7 tRNA(Tyr) + 13 tRNA(Val) + YOR125C_peptide | cytoplasm | - | - | -
r_YOR126C_peptide_translation | 958 H2O + 479 ATP + 479 GTP + 17 Ala-tRNA(Ala) + 9 Arg-tRNA(Arg) + 11 Asn-tRNA(Asn) + 16 Asp-tRNA(Asp) + Cys-tRNA(Cys) + 10 Gln-tRNA(Gln) + 18 Glu-tRNA(Glu) + 16 Gly-tRNA(Gly) + 5 His-tRNA(His) + 18 Ile-tRNA(Ile) + 23 Leu-tRNA(Leu) + 19 Lys-tRNA(Lys) + 8 Met-tRNA(Met) + 14 Phe-tRNA(Phe) + 10 Pro-tRNA(Pro) + 12 Ser-tRNA(Ser) + 8 Thr-tRNA(Thr) + 4 Trp-tRNA(Trp) + 11 Tyr-tRNA(Tyr) + 9 Val-tRNA(Val) -> 958 H+ + 958 phosphate + 479 ADP + 479 GDP + 17 tRNA(Ala) + 9 tRNA(Arg) + 11 tRNA(Asn) + 16 tRNA(Asp) + tRNA(Cys) + 10 tRNA(Gln) + 18 tRNA(Glu) + 16 tRNA(Gly) + 5 tRNA(His) + 18 tRNA(Ile) + 23 tRNA(Leu) + 19 tRNA(Lys) + 8 tRNA(Met) + 14 tRNA(Phe) + 10 tRNA(Pro) + 12 tRNA(Ser) + 8 tRNA(Thr) + 4 tRNA(Trp) + 11 tRNA(Tyr) + 9 tRNA(Val) + YOR126C_peptide | cytoplasm | - | - | -
r_YOR128C_peptide_translation | 2290 H2O + 1145 ATP + 1145 GTP + 48 Ala-tRNA(Ala) + 22 Arg-tRNA(Arg) + 27 Asn-tRNA(Asn) + 25 Asp-tRNA(Asp) + 9 Cys-tRNA(Cys) + 15 Gln-tRNA(Gln) + 37 Glu-tRNA(Glu) + 36 Gly-tRNA(Gly) + 14 His-tRNA(His) + 44 Ile-tRNA(Ile) + 56 Leu-tRNA(Leu) + 39 Lys-tRNA(Lys) + 17 Met-tRNA(Met) + 15 Phe-tRNA(Phe) + 32 Pro-tRNA(Pro) + 39 Ser-tRNA(Ser) + 31 Thr-tRNA(Thr) + Trp-tRNA(Trp) + 16 Tyr-tRNA(Tyr) + 49 Val-tRNA(Val) -> 2290 H+ + 2290 phosphate + 1145 ADP + 1145 GDP + 48 tRNA(Ala) + 22 tRNA(Arg) + 27 tRNA(Asn) + 25 tRNA(Asp) + 9 tRNA(Cys) + 15 tRNA(Gln) + 37 tRNA(Glu) + 36 tRNA(Gly) + 14 tRNA(His) + 44 tRNA(Ile) + 56 tRNA(Leu) + 39 tRNA(Lys) + 17 tRNA(Met) + 15 tRNA(Phe) + 32 tRNA(Pro) + 39 tRNA(Ser) + 31 tRNA(Thr) + tRNA(Trp) + 16 tRNA(Tyr) + 49 tRNA(Val) + YOR128C_peptide | cytoplasm | - | - | -
r_YOR130C_peptide_translation | 1174 H2O + 587 ATP + 587 GTP + 27 Ala-tRNA(Ala) + 8 Arg-tRNA(Arg) + 10 Asn-tRNA(Asn) + 8 Asp-tRNA(Asp) + 6 Cys-tRNA(Cys) + 11 Gln-tRNA(Gln) + 14 Glu-tRNA(Glu) + 27 Gly-tRNA(Gly) + 4 His-tRNA(His) + 23 Ile-tRNA(Ile) + 28 Leu-tRNA(Leu) + 24 Lys-tRNA(Lys) + 3 Met-tRNA(Met) + 19 Phe-tRNA(Phe) + 9 Pro-tRNA(Pro) + 23 Ser-tRNA(Ser) + 19 Thr-tRNA(Thr) + 4 Trp-tRNA(Trp) + 5 Tyr-tRNA(Tyr) + 21 Val-tRNA(Val) -> 1174 H+ + 1174 phosphate + 587 ADP + 587 GDP + 27 tRNA(Ala) + 8 tRNA(Arg) + 10 tRNA(Asn) + 8 tRNA(Asp) + 6 tRNA(Cys) + 11 tRNA(Gln) + 14 tRNA(Glu) + 27 tRNA(Gly) + 4 tRNA(His) + 23 tRNA(Ile) + 28 tRNA(Leu) + 24 tRNA(Lys) + 3 tRNA(Met) + 19 tRNA(Phe) + 9 tRNA(Pro) + 23 tRNA(Ser) + 19 tRNA(Thr) + 4 tRNA(Trp) + 5 tRNA(Tyr) + 21 tRNA(Val) + YOR130C_peptide | cytoplasm | - | - | -
r_YOR136W_peptide_translation | 1482 H2O + 741 ATP + 741 GTP + 29 Ala-tRNA(Ala) + 18 Arg-tRNA(Arg) + 21 Asn-tRNA(Asn) + 15 Asp-tRNA(Asp) + 3 Cys-tRNA(Cys) + 7 Gln-tRNA(Gln) + 19 Glu-tRNA(Glu) + 28 Gly-tRNA(Gly) + 7 His-tRNA(His) + 29 Ile-tRNA(Ile) + 34 Leu-tRNA(Leu) + 20 Lys-tRNA(Lys) + 5 Met-tRNA(Met) + 13 Phe-tRNA(Phe) + 20 Pro-tRNA(Pro) + 33 Ser-tRNA(Ser) + 30 Thr-tRNA(Thr) + Trp-tRNA(Trp) + 9 Tyr-tRNA(Tyr) + 29 Val-tRNA(Val) -> 1482 H+ + 1482 phosphate + 741 ADP + 741 GDP + 29 tRNA(Ala) + 18 tRNA(Arg) + 21 tRNA(Asn) + 15 tRNA(Asp) + 3 tRNA(Cys) + 7 tRNA(Gln) + 19 tRNA(Glu) + 28 tRNA(Gly) + 7 tRNA(His) + 29 tRNA(Ile) + 34 tRNA(Leu) + 20 tRNA(Lys) + 5 tRNA(Met) + 13 tRNA(Phe) + 20 tRNA(Pro) + 33 tRNA(Ser) + 30 tRNA(Thr) + tRNA(Trp) + 9 tRNA(Tyr) + 29 tRNA(Val) + YOR136W_peptide | cytoplasm | - | - | -
r_YOR142W_peptide_translation | 1322 H2O + 661 ATP + 661 GTP + 32 Ala-tRNA(Ala) + 9 Arg-tRNA(Arg) + 6 Asn-tRNA(Asn) + 13 Asp-tRNA(Asp) + 3 Cys-tRNA(Cys) + 18 Gln-tRNA(Gln) + 19 Glu-tRNA(Glu) + 35 Gly-tRNA(Gly) + 6 His-tRNA(His) + 30 Ile-tRNA(Ile) + 22 Leu-tRNA(Leu) + 26 Lys-tRNA(Lys) + 9 Met-tRNA(Met) + 15 Phe-tRNA(Phe) + 18 Pro-tRNA(Pro) + 19 Ser-tRNA(Ser) + 24 Thr-tRNA(Thr) + 6 Tyr-tRNA(Tyr) + 20 Val-tRNA(Val) -> 1322 H+ + 1322 phosphate + 661 ADP + 661 GDP + 32 tRNA(Ala) + 9 tRNA(Arg) + 6 tRNA(Asn) + 13 tRNA(Asp) + 3 tRNA(Cys) + 18 tRNA(Gln) + 19 tRNA(Glu) + 35 tRNA(Gly) + 6 tRNA(His) + 30 tRNA(Ile) + 22 tRNA(Leu) + 26 tRNA(Lys) + 9 tRNA(Met) + 15 tRNA(Phe) + 18 tRNA(Pro) + 19 tRNA(Ser) + 24 tRNA(Thr) + 6 tRNA(Tyr) + 20 tRNA(Val) + YOR142W_peptide | cytoplasm | - | - | -
r_YOR143C_peptide_translation | 1282 H2O + 641 ATP + 641 GTP + 6 Ala-tRNA(Ala) + 12 Arg-tRNA(Arg) + 24 Asn-tRNA(Asn) + 23 Asp-tRNA(Asp) + 8 Cys-tRNA(Cys) + 7 Gln-tRNA(Gln) + 18 Glu-tRNA(Glu) + 16 Gly-tRNA(Gly) + 6 His-tRNA(His) + 32 Ile-tRNA(Ile) + 38 Leu-tRNA(Leu) + 25 Lys-tRNA(Lys) + 5 Met-tRNA(Met) + 13 Phe-tRNA(Phe) + 11 Pro-tRNA(Pro) + 20 Ser-tRNA(Ser) + 24 Thr-tRNA(Thr) + 3 Trp-tRNA(Trp) + 14 Tyr-tRNA(Tyr) + 15 Val-tRNA(Val) -> 1282 H+ + 1282 phosphate + 641 ADP + 641 GDP + 6 tRNA(Ala) + 12 tRNA(Arg) + 24 tRNA(Asn) + 23 tRNA(Asp) + 8 tRNA(Cys) + 7 tRNA(Gln) + 18 tRNA(Glu) + 16 tRNA(Gly) + 6 tRNA(His) + 32 tRNA(Ile) + 38 tRNA(Leu) + 25 tRNA(Lys) + 5 tRNA(Met) + 13 tRNA(Phe) + 11 tRNA(Pro) + 20 tRNA(Ser) + 24 tRNA(Thr) + 3 tRNA(Trp) + 14 tRNA(Tyr) + 15 tRNA(Val) + YOR143C_peptide | cytoplasm | - | - | -
r_YOR149C_peptide_translation | 2070 H2O + 1035 ATP + 1035 GTP + 13 Ala-tRNA(Ala) + 16 Arg-tRNA(Arg) + 30 Asn-tRNA(Asn) + 16 Asp-tRNA(Asp) + 6 Cys-tRNA(Cys) + 17 Gln-tRNA(Gln) + 16 Glu-tRNA(Glu) + 24 Gly-tRNA(Gly) + 16 His-tRNA(His) + 42 Ile-tRNA(Ile) + 82 Leu-tRNA(Leu) + 26 Lys-tRNA(Lys) + 16 Met-tRNA(Met) + 39 Phe-tRNA(Phe) + 24 Pro-tRNA(Pro) + 36 Ser-tRNA(Ser) + 34 Thr-tRNA(Thr) + 11 Trp-tRNA(Trp) + 23 Tyr-tRNA(Tyr) + 30 Val-tRNA(Val) -> 2070 H+ + 2070 phosphate + 1035 ADP + 1035 GDP + 13 tRNA(Ala) + 16 tRNA(Arg) + 30 tRNA(Asn) + 16 tRNA(Asp) + 6 tRNA(Cys) + 17 tRNA(Gln) + 16 tRNA(Glu) + 24 tRNA(Gly) + 16 tRNA(His) + 42 tRNA(Ile) + 82 tRNA(Leu) + 26 tRNA(Lys) + 16 tRNA(Met) + 39 tRNA(Phe) + 24 tRNA(Pro) + 36 tRNA(Ser) + 34 tRNA(Thr) + 11 tRNA(Trp) + 23 tRNA(Tyr) + 30 tRNA(Val) + YOR149C_peptide | cytoplasm | - | - | -
r_YOR155C_peptide_translation | 1806 H2O + 903 ATP + 903 GTP + 24 Ala-tRNA(Ala) + 31 Arg-tRNA(Arg) + 19 Asn-tRNA(Asn) + 33 Asp-tRNA(Asp) + 4 Cys-tRNA(Cys) + 21 Gln-tRNA(Gln) + 34 Glu-tRNA(Glu) + 28 Gly-tRNA(Gly) + 10 His-tRNA(His) + 29 Ile-tRNA(Ile) + 49 Leu-tRNA(Leu) + 21 Lys-tRNA(Lys) + 6 Met-tRNA(Met) + 21 Phe-tRNA(Phe) + 18 Pro-tRNA(Pro) + 34 Ser-tRNA(Ser) + 20 Thr-tRNA(Thr) + 6 Trp-tRNA(Trp) + 15 Tyr-tRNA(Tyr) + 28 Val-tRNA(Val) -> 1806 H+ + 1806 phosphate + 903 ADP + 903 GDP + 24 tRNA(Ala) + 31 tRNA(Arg) + 19 tRNA(Asn) + 33 tRNA(Asp) + 4 tRNA(Cys) + 21 tRNA(Gln) + 34 tRNA(Glu) + 28 tRNA(Gly) + 10 tRNA(His) + 29 tRNA(Ile) + 49 tRNA(Leu) + 21 tRNA(Lys) + 6 tRNA(Met) + 21 tRNA(Phe) + 18 tRNA(Pro) + 34 tRNA(Ser) + 20 tRNA(Thr) + 6 tRNA(Trp) + 15 tRNA(Tyr) + 28 tRNA(Val) + YOR155C_peptide | cytoplasm | - | - | -
r_YOR161C_peptide_translation | 2162 H2O + 1081 ATP + 1081 GTP + 47 Ala-tRNA(Ala) + 21 Arg-tRNA(Arg) + 27 Asn-tRNA(Asn) + 19 Asp-tRNA(Asp) + 12 Cys-tRNA(Cys) + 15 Gln-tRNA(Gln) + 12 Glu-tRNA(Glu) + 39 Gly-tRNA(Gly) + 10 His-tRNA(His) + 41 Ile-tRNA(Ile) + 46 Leu-tRNA(Leu) + 16 Lys-tRNA(Lys) + 18 Met-tRNA(Met) + 43 Phe-tRNA(Phe) + 25 Pro-tRNA(Pro) + 45 Ser-tRNA(Ser) + 25 Thr-tRNA(Thr) + 11 Trp-tRNA(Trp) + 30 Tyr-tRNA(Tyr) + 38 Val-tRNA(Val) -> 2162 H+ + 2162 phosphate + 1081 ADP + 1081 GDP + 47 tRNA(Ala) + 21 tRNA(Arg) + 27 tRNA(Asn) + 19 tRNA(Asp) + 12 tRNA(Cys) + 15 tRNA(Gln) + 12 tRNA(Glu) + 39 tRNA(Gly) + 10 tRNA(His) + 41 tRNA(Ile) + 46 tRNA(Leu) + 16 tRNA(Lys) + 18 tRNA(Met) + 43 tRNA(Phe) + 25 tRNA(Pro) + 45 tRNA(Ser) + 25 tRNA(Thr) + 11 tRNA(Trp) + 30 tRNA(Tyr) + 38 tRNA(Val) + YOR161C_peptide | cytoplasm | - | - | -
r_YOR163W_peptide_translation | 758 H2O + 379 ATP + 379 GTP + 13 Ala-tRNA(Ala) + 13 Arg-tRNA(Arg) + 9 Asn-tRNA(Asn) + 11 Asp-tRNA(Asp) + 4 Cys-tRNA(Cys) + 5 Gln-tRNA(Gln) + 20 Glu-tRNA(Glu) + 10 Gly-tRNA(Gly) + 6 His-tRNA(His) + 10 Ile-tRNA(Ile) + 12 Leu-tRNA(Leu) + 20 Lys-tRNA(Lys) + 4 Met-tRNA(Met) + 4 Phe-tRNA(Phe) + 11 Pro-tRNA(Pro) + 8 Ser-tRNA(Ser) + 11 Thr-tRNA(Thr) + 3 Trp-tRNA(Trp) + 5 Tyr-tRNA(Tyr) + 10 Val-tRNA(Val) -> 758 H+ + 758 phosphate + 379 ADP + 379 GDP + 13 tRNA(Ala) + 13 tRNA(Arg) + 9 tRNA(Asn) + 11 tRNA(Asp) + 4 tRNA(Cys) + 5 tRNA(Gln) + 20 tRNA(Glu) + 10 tRNA(Gly) + 6 tRNA(His) + 10 tRNA(Ile) + 12 tRNA(Leu) + 20 tRNA(Lys) + 4 tRNA(Met) + 4 tRNA(Phe) + 11 tRNA(Pro) + 8 tRNA(Ser) + 11 tRNA(Thr) + 3 tRNA(Trp) + 5 tRNA(Tyr) + 10 tRNA(Val) + YOR163W_peptide | cytoplasm | - | - | -
r_YOR168W_peptide_translation | 3242 H2O + 1621 ATP + 1621 GTP + 30 Ala-tRNA(Ala) + 45 Arg-tRNA(Arg) + 43 Asn-tRNA(Asn) + 47 Asp-tRNA(Asp) + 8 Cys-tRNA(Cys) + 22 Gln-tRNA(Gln) + 69 Glu-tRNA(Glu) + 44 Gly-tRNA(Gly) + 16 His-tRNA(His) + 42 Ile-tRNA(Ile) + 58 Leu-tRNA(Leu) + 78 Lys-tRNA(Lys) + 16 Met-tRNA(Met) + 36 Phe-tRNA(Phe) + 42 Pro-tRNA(Pro) + 58 Ser-tRNA(Ser) + 48 Thr-tRNA(Thr) + 10 Trp-tRNA(Trp) + 35 Tyr-tRNA(Tyr) + 63 Val-tRNA(Val) -> 3242 H+ + 3242 phosphate + 1621 ADP + 1621 GDP + 30 tRNA(Ala) + 45 tRNA(Arg) + 43 tRNA(Asn) + 47 tRNA(Asp) + 8 tRNA(Cys) + 22 tRNA(Gln) + 69 tRNA(Glu) + 44 tRNA(Gly) + 16 tRNA(His) + 42 tRNA(Ile) + 58 tRNA(Leu) + 78 tRNA(Lys) + 16 tRNA(Met) + 36 tRNA(Phe) + 42 tRNA(Pro) + 58 tRNA(Ser) + 48 tRNA(Thr) + 10 tRNA(Trp) + 35 tRNA(Tyr) + 63 tRNA(Val) + YOR168W_peptide | cytoplasm | - | - | -
r_YOR171C_peptide_translation | 2502 H2O + 1251 ATP + 1251 GTP + 28 Ala-tRNA(Ala) + 21 Arg-tRNA(Arg) + 43 Asn-tRNA(Asn) + 42 Asp-tRNA(Asp) + 12 Cys-tRNA(Cys) + 15 Gln-tRNA(Gln) + 38 Glu-tRNA(Glu) + 33 Gly-tRNA(Gly) + 12 His-tRNA(His) + 44 Ile-tRNA(Ile) + 61 Leu-tRNA(Leu) + 52 Lys-tRNA(Lys) + 14 Met-tRNA(Met) + 24 Phe-tRNA(Phe) + 37 Pro-tRNA(Pro) + 60 Ser-tRNA(Ser) + 34 Thr-tRNA(Thr) + 5 Trp-tRNA(Trp) + 17 Tyr-tRNA(Tyr) + 33 Val-tRNA(Val) -> 2502 H+ + 2502 phosphate + 1251 ADP + 1251 GDP + 28 tRNA(Ala) + 21 tRNA(Arg) + 43 tRNA(Asn) + 42 tRNA(Asp) + 12 tRNA(Cys) + 15 tRNA(Gln) + 38 tRNA(Glu) + 33 tRNA(Gly) + 12 tRNA(His) + 44 tRNA(Ile) + 61 tRNA(Leu) + 52 tRNA(Lys) + 14 tRNA(Met) + 24 tRNA(Phe) + 37 tRNA(Pro) + 60 tRNA(Ser) + 34 tRNA(Thr) + 5 tRNA(Trp) + 17 tRNA(Tyr) + 33 tRNA(Val) + YOR171C_peptide | cytoplasm | - | - | -
r_YOR175C_peptide_translation | 2482 H2O + 1241 ATP + 1241 GTP + 31 Ala-tRNA(Ala) + 33 Arg-tRNA(Arg) + 23 Asn-tRNA(Asn) + 23 Asp-tRNA(Asp) + 9 Cys-tRNA(Cys) + 15 Gln-tRNA(Gln) + 35 Glu-tRNA(Glu) + 38 Gly-tRNA(Gly) + 14 His-tRNA(His) + 42 Ile-tRNA(Ile) + 58 Leu-tRNA(Leu) + 54 Lys-tRNA(Lys) + 20 Met-tRNA(Met) + 50 Phe-tRNA(Phe) + 27 Pro-tRNA(Pro) + 44 Ser-tRNA(Ser) + 34 Thr-tRNA(Thr) + 14 Trp-tRNA(Trp) + 31 Tyr-tRNA(Tyr) + 25 Val-tRNA(Val) -> 2482 H+ + 2482 phosphate + 1241 ADP + 1241 GDP + 31 tRNA(Ala) + 33 tRNA(Arg) + 23 tRNA(Asn) + 23 tRNA(Asp) + 9 tRNA(Cys) + 15 tRNA(Gln) + 35 tRNA(Glu) + 38 tRNA(Gly) + 14 tRNA(His) + 42 tRNA(Ile) + 58 tRNA(Leu) + 54 tRNA(Lys) + 20 tRNA(Met) + 50 tRNA(Phe) + 27 tRNA(Pro) + 44 tRNA(Ser) + 34 tRNA(Thr) + 14 tRNA(Trp) + 31 tRNA(Tyr) + 25 tRNA(Val) + YOR175C_peptide | cytoplasm | - | - | -
r_YOR176W_peptide_translation | 1578 H2O + 789 ATP + 789 GTP + 25 Ala-tRNA(Ala) + 16 Arg-tRNA(Arg) + 16 Asn-tRNA(Asn) + 18 Asp-tRNA(Asp) + 3 Cys-tRNA(Cys) + 21 Gln-tRNA(Gln) + 23 Glu-tRNA(Glu) + 21 Gly-tRNA(Gly) + 7 His-tRNA(His) + 25 Ile-tRNA(Ile) + 33 Leu-tRNA(Leu) + 33 Lys-tRNA(Lys) + 10 Met-tRNA(Met) + 20 Phe-tRNA(Phe) + 22 Pro-tRNA(Pro) + 32 Ser-tRNA(Ser) + 25 Thr-tRNA(Thr) + 6 Trp-tRNA(Trp) + 16 Tyr-tRNA(Tyr) + 22 Val-tRNA(Val) -> 1578 H+ + 1578 phosphate + 789 ADP + 789 GDP + 25 tRNA(Ala) + 16 tRNA(Arg) + 16 tRNA(Asn) + 18 tRNA(Asp) + 3 tRNA(Cys) + 21 tRNA(Gln) + 23 tRNA(Glu) + 21 tRNA(Gly) + 7 tRNA(His) + 25 tRNA(Ile) + 33 tRNA(Leu) + 33 tRNA(Lys) + 10 tRNA(Met) + 20 tRNA(Phe) + 22 tRNA(Pro) + 32 tRNA(Ser) + 25 tRNA(Thr) + 6 tRNA(Trp) + 16 tRNA(Tyr) + 22 tRNA(Val) + YOR176W_peptide | cytoplasm | - | - | -
r_YOR180C_peptide_translation | 1090 H2O + 545 ATP + 545 GTP + 15 Ala-tRNA(Ala) + 4 Arg-tRNA(Arg) + 18 Asn-tRNA(Asn) + 9 Asp-tRNA(Asp) + 4 Cys-tRNA(Cys) + 10 Gln-tRNA(Gln) + 14 Glu-tRNA(Glu) + 16 Gly-tRNA(Gly) + 7 His-tRNA(His) + 18 Ile-tRNA(Ile) + 33 Leu-tRNA(Leu) + 23 Lys-tRNA(Lys) + 6 Met-tRNA(Met) + 19 Phe-tRNA(Phe) + 9 Pro-tRNA(Pro) + 25 Ser-tRNA(Ser) + 14 Thr-tRNA(Thr) + Trp-tRNA(Trp) + 6 Tyr-tRNA(Tyr) + 21 Val-tRNA(Val) -> 1090 H+ + 1090 phosphate + 545 ADP + 545 GDP + 15 tRNA(Ala) + 4 tRNA(Arg) + 18 tRNA(Asn) + 9 tRNA(Asp) + 4 tRNA(Cys) + 10 tRNA(Gln) + 14 tRNA(Glu) + 16 tRNA(Gly) + 7 tRNA(His) + 18 tRNA(Ile) + 33 tRNA(Leu) + 23 tRNA(Lys) + 6 tRNA(Met) + 19 tRNA(Phe) + 9 tRNA(Pro) + 25 tRNA(Ser) + 14 tRNA(Thr) + tRNA(Trp) + 6 tRNA(Tyr) + 21 tRNA(Val) + YOR180C_peptide | cytoplasm | - | - | -
r_YOR184W_peptide_translation | 1586 H2O + 793 ATP + 793 GTP + 35 Ala-tRNA(Ala) + 8 Arg-tRNA(Arg) + 22 Asn-tRNA(Asn) + 22 Asp-tRNA(Asp) + 3 Cys-tRNA(Cys) + 13 Gln-tRNA(Gln) + 27 Glu-tRNA(Glu) + 30 Gly-tRNA(Gly) + 12 His-tRNA(His) + 29 Ile-tRNA(Ile) + 35 Leu-tRNA(Leu) + 35 Lys-tRNA(Lys) + 6 Met-tRNA(Met) + 17 Phe-tRNA(Phe) + 17 Pro-tRNA(Pro) + 24 Ser-tRNA(Ser) + 16 Thr-tRNA(Thr) + 3 Trp-tRNA(Trp) + 13 Tyr-tRNA(Tyr) + 29 Val-tRNA(Val) -> 1586 H+ + 1586 phosphate + 793 ADP + 793 GDP + 35 tRNA(Ala) + 8 tRNA(Arg) + 22 tRNA(Asn) + 22 tRNA(Asp) + 3 tRNA(Cys) + 13 tRNA(Gln) + 27 tRNA(Glu) + 30 tRNA(Gly) + 12 tRNA(His) + 29 tRNA(Ile) + 35 tRNA(Leu) + 35 tRNA(Lys) + 6 tRNA(Met) + 17 tRNA(Phe) + 17 tRNA(Pro) + 24 tRNA(Ser) + 16 tRNA(Thr) + 3 tRNA(Trp) + 13 tRNA(Tyr) + 29 tRNA(Val) + YOR184W_peptide | cytoplasm | - | - | -
r_YOR190W_peptide_translation | 1786 H2O + 893 ATP + 893 GTP + 25 Ala-tRNA(Ala) + 16 Arg-tRNA(Arg) + 32 Asn-tRNA(Asn) + 28 Asp-tRNA(Asp) + 7 Cys-tRNA(Cys) + 15 Gln-tRNA(Gln) + 32 Glu-tRNA(Glu) + 25 Gly-tRNA(Gly) + 13 His-tRNA(His) + 33 Ile-tRNA(Ile) + 39 Leu-tRNA(Leu) + 31 Lys-tRNA(Lys) + 7 Met-tRNA(Met) + 20 Phe-tRNA(Phe) + 15 Pro-tRNA(Pro) + 24 Ser-tRNA(Ser) + 24 Thr-tRNA(Thr) + 14 Trp-tRNA(Trp) + 26 Tyr-tRNA(Tyr) + 20 Val-tRNA(Val) -> 1786 H+ + 1786 phosphate + 893 ADP + 893 GDP + 25 tRNA(Ala) + 16 tRNA(Arg) + 32 tRNA(Asn) + 28 tRNA(Asp) + 7 tRNA(Cys) + 15 tRNA(Gln) + 32 tRNA(Glu) + 25 tRNA(Gly) + 13 tRNA(His) + 33 tRNA(Ile) + 39 tRNA(Leu) + 31 tRNA(Lys) + 7 tRNA(Met) + 20 tRNA(Phe) + 15 tRNA(Pro) + 24 tRNA(Ser) + 24 tRNA(Thr) + 14 tRNA(Trp) + 26 tRNA(Tyr) + 20 tRNA(Val) + YOR190W_peptide | cytoplasm | - | - | -
r_YOR192C_peptide_translation | 2402 H2O + 1201 ATP + 1201 GTP + 41 Ala-tRNA(Ala) + 15 Arg-tRNA(Arg) + 27 Asn-tRNA(Asn) + 20 Asp-tRNA(Asp) + 16 Cys-tRNA(Cys) + 9 Gln-tRNA(Gln) + 22 Glu-tRNA(Glu) + 48 Gly-tRNA(Gly) + 11 His-tRNA(His) + 48 Ile-tRNA(Ile) + 46 Leu-tRNA(Leu) + 26 Lys-tRNA(Lys) + 19 Met-tRNA(Met) + 48 Phe-tRNA(Phe) + 19 Pro-tRNA(Pro) + 57 Ser-tRNA(Ser) + 41 Thr-tRNA(Thr) + 20 Trp-tRNA(Trp) + 30 Tyr-tRNA(Tyr) + 37 Val-tRNA(Val) -> 2402 H+ + 2402 phosphate + 1201 ADP + 1201 GDP + 41 tRNA(Ala) + 15 tRNA(Arg) + 27 tRNA(Asn) + 20 tRNA(Asp) + 16 tRNA(Cys) + 9 tRNA(Gln) + 22 tRNA(Glu) + 48 tRNA(Gly) + 11 tRNA(His) + 48 tRNA(Ile) + 46 tRNA(Leu) + 26 tRNA(Lys) + 19 tRNA(Met) + 48 tRNA(Phe) + 19 tRNA(Pro) + 57 tRNA(Ser) + 41 tRNA(Thr) + 20 tRNA(Trp) + 30 tRNA(Tyr) + 37 tRNA(Val) + YOR192C_peptide | cytoplasm | - | - | -
r_YOR196C_peptide_translation | 1662 H2O + 831 ATP + 831 GTP + 26 Ala-tRNA(Ala) + 33 Arg-tRNA(Arg) + 19 Asn-tRNA(Asn) + 22 Asp-tRNA(Asp) + 10 Cys-tRNA(Cys) + 9 Gln-tRNA(Gln) + 26 Glu-tRNA(Glu) + 30 Gly-tRNA(Gly) + 5 His-tRNA(His) + 16 Ile-tRNA(Ile) + 35 Leu-tRNA(Leu) + 36 Lys-tRNA(Lys) + 12 Met-tRNA(Met) + 10 Phe-tRNA(Phe) + 18 Pro-tRNA(Pro) + 26 Ser-tRNA(Ser) + 36 Thr-tRNA(Thr) + 5 Trp-tRNA(Trp) + 10 Tyr-tRNA(Tyr) + 31 Val-tRNA(Val) -> 1662 H+ + 1662 phosphate + 831 ADP + 831 GDP + 26 tRNA(Ala) + 33 tRNA(Arg) + 19 tRNA(Asn) + 22 tRNA(Asp) + 10 tRNA(Cys) + 9 tRNA(Gln) + 26 tRNA(Glu) + 30 tRNA(Gly) + 5 tRNA(His) + 16 tRNA(Ile) + 35 tRNA(Leu) + 36 tRNA(Lys) + 12 tRNA(Met) + 10 tRNA(Phe) + 18 tRNA(Pro) + 26 tRNA(Ser) + 36 tRNA(Thr) + 5 tRNA(Trp) + 10 tRNA(Tyr) + 31 tRNA(Val) + YOR196C_peptide | cytoplasm | - | - | -
r_YOR202W_peptide_translation | 886 H2O + 443 ATP + 443 GTP + 24 Ala-tRNA(Ala) + 10 Arg-tRNA(Arg) + 6 Asn-tRNA(Asn) + 11 Asp-tRNA(Asp) + 4 Cys-tRNA(Cys) + 7 Gln-tRNA(Gln) + 18 Glu-tRNA(Glu) + 17 Gly-tRNA(Gly) + 12 His-tRNA(His) + 16 Ile-tRNA(Ile) + 20 Leu-tRNA(Leu) + 12 Lys-tRNA(Lys) + 5 Met-tRNA(Met) + 8 Phe-tRNA(Phe) + 7 Pro-tRNA(Pro) + 15 Ser-tRNA(Ser) + 11 Thr-tRNA(Thr) + Trp-tRNA(Trp) + Tyr-tRNA(Tyr) + 16 Val-tRNA(Val) -> 886 H+ + 886 phosphate + 443 ADP + 443 GDP + 24 tRNA(Ala) + 10 tRNA(Arg) + 6 tRNA(Asn) + 11 tRNA(Asp) + 4 tRNA(Cys) + 7 tRNA(Gln) + 18 tRNA(Glu) + 17 tRNA(Gly) + 12 tRNA(His) + 16 tRNA(Ile) + 20 tRNA(Leu) + 12 tRNA(Lys) + 5 tRNA(Met) + 8 tRNA(Phe) + 7 tRNA(Pro) + 15 tRNA(Ser) + 11 tRNA(Thr) + tRNA(Trp) + tRNA(Tyr) + 16 tRNA(Val) + YOR202W_peptide | cytoplasm | - | - | -
r_YOR209C_peptide_translation | 1722 H2O + 861 ATP + 861 GTP + 25 Ala-tRNA(Ala) + 14 Arg-tRNA(Arg) + 26 Asn-tRNA(Asn) + 24 Asp-tRNA(Asp) + 2 Cys-tRNA(Cys) + 10 Gln-tRNA(Gln) + 32 Glu-tRNA(Glu) + 24 Gly-tRNA(Gly) + 11 His-tRNA(His) + 30 Ile-tRNA(Ile) + 36 Leu-tRNA(Leu) + 39 Lys-tRNA(Lys) + 10 Met-tRNA(Met) + 20 Phe-tRNA(Phe) + 16 Pro-tRNA(Pro) + 34 Ser-tRNA(Ser) + 27 Thr-tRNA(Thr) + 7 Trp-tRNA(Trp) + 22 Tyr-tRNA(Tyr) + 21 Val-tRNA(Val) -> 1722 H+ + 1722 phosphate + 861 ADP + 861 GDP + 25 tRNA(Ala) + 14 tRNA(Arg) + 26 tRNA(Asn) + 24 tRNA(Asp) + 2 tRNA(Cys) + 10 tRNA(Gln) + 32 tRNA(Glu) + 24 tRNA(Gly) + 11 tRNA(His) + 30 tRNA(Ile) + 36 tRNA(Leu) + 39 tRNA(Lys) + 10 tRNA(Met) + 20 tRNA(Phe) + 16 tRNA(Pro) + 34 tRNA(Ser) + 27 tRNA(Thr) + 7 tRNA(Trp) + 22 tRNA(Tyr) + 21 tRNA(Val) + YOR209C_peptide | cytoplasm | - | - | -
r_YOR221C_peptide_translation | 1446 H2O + 723 ATP + 723 GTP + 15 Ala-tRNA(Ala) + 14 Arg-tRNA(Arg) + 32 Asn-tRNA(Asn) + 20 Asp-tRNA(Asp) + 8 Cys-tRNA(Cys) + 17 Gln-tRNA(Gln) + 16 Glu-tRNA(Glu) + 12 Gly-tRNA(Gly) + 8 His-tRNA(His) + 28 Ile-tRNA(Ile) + 41 Leu-tRNA(Leu) + 20 Lys-tRNA(Lys) + 7 Met-tRNA(Met) + 13 Phe-tRNA(Phe) + 19 Pro-tRNA(Pro) + 35 Ser-tRNA(Ser) + 23 Thr-tRNA(Thr) + 2 Trp-tRNA(Trp) + 14 Tyr-tRNA(Tyr) + 17 Val-tRNA(Val) -> 1446 H+ + 1446 phosphate + 723 ADP + 723 GDP + 15 tRNA(Ala) + 14 tRNA(Arg) + 32 tRNA(Asn) + 20 tRNA(Asp) + 8 tRNA(Cys) + 17 tRNA(Gln) + 16 tRNA(Glu) + 12 tRNA(Gly) + 8 tRNA(His) + 28 tRNA(Ile) + 41 tRNA(Leu) + 20 tRNA(Lys) + 7 tRNA(Met) + 13 tRNA(Phe) + 19 tRNA(Pro) + 35 tRNA(Ser) + 23 tRNA(Thr) + 2 tRNA(Trp) + 14 tRNA(Tyr) + 17 tRNA(Val) + YOR221C_peptide | cytoplasm | - | - | -
r_YOR222W_peptide_translation | 1234 H2O + 617 ATP + 617 GTP + 23 Ala-tRNA(Ala) + 14 Arg-tRNA(Arg) + 14 Asn-tRNA(Asn) + 10 Asp-tRNA(Asp) + 5 Cys-tRNA(Cys) + 10 Gln-tRNA(Gln) + 12 Glu-tRNA(Glu) + 26 Gly-tRNA(Gly) + His-tRNA(His) + 20 Ile-tRNA(Ile) + 23 Leu-tRNA(Leu) + 27 Lys-tRNA(Lys) + 15 Met-tRNA(Met) + 15 Phe-tRNA(Phe) + 13 Pro-tRNA(Pro) + 20 Ser-tRNA(Ser) + 18 Thr-tRNA(Thr) + 3 Trp-tRNA(Trp) + 13 Tyr-tRNA(Tyr) + 26 Val-tRNA(Val) -> 1234 H+ + 1234 phosphate + 617 ADP + 617 GDP + 23 tRNA(Ala) + 14 tRNA(Arg) + 14 tRNA(Asn) + 10 tRNA(Asp) + 5 tRNA(Cys) + 10 tRNA(Gln) + 12 tRNA(Glu) + 26 tRNA(Gly) + tRNA(His) + 20 tRNA(Ile) + 23 tRNA(Leu) + 27 tRNA(Lys) + 15 tRNA(Met) + 15 tRNA(Phe) + 13 tRNA(Pro) + 20 tRNA(Ser) + 18 tRNA(Thr) + 3 tRNA(Trp) + 13 tRNA(Tyr) + 26 tRNA(Val) + YOR222W_peptide | cytoplasm | - | - | -
r_YOR226C_peptide_translation | 630 H2O + 315 ATP + 315 GTP + 16 Ala-tRNA(Ala) + 6 Arg-tRNA(Arg) + 8 Asn-tRNA(Asn) + 7 Asp-tRNA(Asp) + 3 Cys-tRNA(Cys) + 2 Gln-tRNA(Gln) + 6 Glu-tRNA(Glu) + 10 Gly-tRNA(Gly) + 6 His-tRNA(His) + 12 Ile-tRNA(Ile) + 12 Leu-tRNA(Leu) + 16 Lys-tRNA(Lys) + 6 Met-tRNA(Met) + 4 Phe-tRNA(Phe) + 8 Pro-tRNA(Pro) + 12 Ser-tRNA(Ser) + 8 Thr-tRNA(Thr) + 4 Tyr-tRNA(Tyr) + 11 Val-tRNA(Val) -> 630 H+ + 630 phosphate + 315 ADP + 315 GDP + 16 tRNA(Ala) + 6 tRNA(Arg) + 8 tRNA(Asn) + 7 tRNA(Asp) + 3 tRNA(Cys) + 2 tRNA(Gln) + 6 tRNA(Glu) + 10 tRNA(Gly) + 6 tRNA(His) + 12 tRNA(Ile) + 12 tRNA(Leu) + 16 tRNA(Lys) + 6 tRNA(Met) + 4 tRNA(Phe) + 8 tRNA(Pro) + 12 tRNA(Ser) + 8 tRNA(Thr) + 4 tRNA(Tyr) + 11 tRNA(Val) + YOR226C_peptide | cytoplasm | - | - | -
r_YOR236W_peptide_translation | 850 H2O + 425 ATP + 425 GTP + 9 Ala-tRNA(Ala) + 11 Arg-tRNA(Arg) + 11 Asn-tRNA(Asn) + 11 Asp-tRNA(Asp) + 3 Cys-tRNA(Cys) + 7 Gln-tRNA(Gln) + 17 Glu-tRNA(Glu) + 12 Gly-tRNA(Gly) + 3 His-tRNA(His) + 16 Ile-tRNA(Ile) + 18 Leu-tRNA(Leu) + 18 Lys-tRNA(Lys) + 8 Met-tRNA(Met) + 12 Phe-tRNA(Phe) + 15 Pro-tRNA(Pro) + 13 Ser-tRNA(Ser) + 9 Thr-tRNA(Thr) + 3 Trp-tRNA(Trp) + 6 Tyr-tRNA(Tyr) + 10 Val-tRNA(Val) -> 850 H+ + 850 phosphate + 425 ADP + 425 GDP + 9 tRNA(Ala) + 11 tRNA(Arg) + 11 tRNA(Asn) + 11 tRNA(Asp) + 3 tRNA(Cys) + 7 tRNA(Gln) + 17 tRNA(Glu) + 12 tRNA(Gly) + 3 tRNA(His) + 16 tRNA(Ile) + 18 tRNA(Leu) + 18 tRNA(Lys) + 8 tRNA(Met) + 12 tRNA(Phe) + 15 tRNA(Pro) + 13 tRNA(Ser) + 9 tRNA(Thr) + 3 tRNA(Trp) + 6 tRNA(Tyr) + 10 tRNA(Val) + YOR236W_peptide | cytoplasm | - | - | -
r_YOR241W_peptide_translation | 2198 H2O + 1099 ATP + 1099 GTP + 28 Ala-tRNA(Ala) + 24 Arg-tRNA(Arg) + 31 Asn-tRNA(Asn) + 26 Asp-tRNA(Asp) + 5 Cys-tRNA(Cys) + 15 Gln-tRNA(Gln) + 37 Glu-tRNA(Glu) + 32 Gly-tRNA(Gly) + 13 His-tRNA(His) + 42 Ile-tRNA(Ile) + 51 Leu-tRNA(Leu) + 47 Lys-tRNA(Lys) + 14 Met-tRNA(Met) + 28 Phe-tRNA(Phe) + 18 Pro-tRNA(Pro) + 43 Ser-tRNA(Ser) + 39 Thr-tRNA(Thr) + 9 Trp-tRNA(Trp) + 14 Tyr-tRNA(Tyr) + 33 Val-tRNA(Val) -> 2198 H+ + 2198 phosphate + 1099 ADP + 1099 GDP + 28 tRNA(Ala) + 24 tRNA(Arg) + 31 tRNA(Asn) + 26 tRNA(Asp) + 5 tRNA(Cys) + 15 tRNA(Gln) + 37 tRNA(Glu) + 32 tRNA(Gly) + 13 tRNA(His) + 42 tRNA(Ile) + 51 tRNA(Leu) + 47 tRNA(Lys) + 14 tRNA(Met) + 28 tRNA(Phe) + 18 tRNA(Pro) + 43 tRNA(Ser) + 39 tRNA(Thr) + 9 tRNA(Trp) + 14 tRNA(Tyr) + 33 tRNA(Val) + YOR241W_peptide | cytoplasm | - | - | -
r_YOR245C_peptide_translation | 1678 H2O + 839 ATP + 839 GTP + 21 Ala-tRNA(Ala) + 24 Arg-tRNA(Arg) + 24 Asn-tRNA(Asn) + 13 Asp-tRNA(Asp) + 7 Cys-tRNA(Cys) + 9 Gln-tRNA(Gln) + 19 Glu-tRNA(Glu) + 26 Gly-tRNA(Gly) + 7 His-tRNA(His) + 32 Ile-tRNA(Ile) + 43 Leu-tRNA(Leu) + 29 Lys-tRNA(Lys) + 5 Met-tRNA(Met) + 28 Phe-tRNA(Phe) + 24 Pro-tRNA(Pro) + 30 Ser-tRNA(Ser) + 27 Thr-tRNA(Thr) + 6 Trp-tRNA(Trp) + 21 Tyr-tRNA(Tyr) + 24 Val-tRNA(Val) -> 1678 H+ + 1678 phosphate + 839 ADP + 839 GDP + 21 tRNA(Ala) + 24 tRNA(Arg) + 24 tRNA(Asn) + 13 tRNA(Asp) + 7 tRNA(Cys) + 9 tRNA(Gln) + 19 tRNA(Glu) + 26 tRNA(Gly) + 7 tRNA(His) + 32 tRNA(Ile) + 43 tRNA(Leu) + 29 tRNA(Lys) + 5 tRNA(Met) + 28 tRNA(Phe) + 24 tRNA(Pro) + 30 tRNA(Ser) + 27 tRNA(Thr) + 6 tRNA(Trp) + 21 tRNA(Tyr) + 24 tRNA(Val) + YOR245C_peptide | cytoplasm | - | - | -
r_YOR251C_peptide_translation | 1222 H2O + 611 ATP + 611 GTP + 18 Ala-tRNA(Ala) + 10 Arg-tRNA(Arg) + 10 Asn-tRNA(Asn) + 22 Asp-tRNA(Asp) + 4 Cys-tRNA(Cys) + 5 Gln-tRNA(Gln) + 19 Glu-tRNA(Glu) + 17 Gly-tRNA(Gly) + 7 His-tRNA(His) + 15 Ile-tRNA(Ile) + 25 Leu-tRNA(Leu) + 25 Lys-tRNA(Lys) + 6 Met-tRNA(Met) + 17 Phe-tRNA(Phe) + 26 Pro-tRNA(Pro) + 26 Ser-tRNA(Ser) + 14 Thr-tRNA(Thr) + 6 Trp-tRNA(Trp) + 12 Tyr-tRNA(Tyr) + 21 Val-tRNA(Val) -> 1222 H+ + 1222 phosphate + 611 ADP + 611 GDP + 18 tRNA(Ala) + 10 tRNA(Arg) + 10 tRNA(Asn) + 22 tRNA(Asp) + 4 tRNA(Cys) + 5 tRNA(Gln) + 19 tRNA(Glu) + 17 tRNA(Gly) + 7 tRNA(His) + 15 tRNA(Ile) + 25 tRNA(Leu) + 25 tRNA(Lys) + 6 tRNA(Met) + 17 tRNA(Phe) + 26 tRNA(Pro) + 26 tRNA(Ser) + 14 tRNA(Thr) + 6 tRNA(Trp) + 12 tRNA(Tyr) + 21 tRNA(Val) + YOR251C_peptide | cytoplasm | - | - | -
r_YOR270C_peptide_translation | 3366 H2O + 1683 ATP + 1683 GTP + 62 Ala-tRNA(Ala) + 31 Arg-tRNA(Arg) + 32 Asn-tRNA(Asn) + 50 Asp-tRNA(Asp) + 7 Cys-tRNA(Cys) + 28 Gln-tRNA(Gln) + 53 Glu-tRNA(Glu) + 50 Gly-tRNA(Gly) + 21 His-tRNA(His) + 61 Ile-tRNA(Ile) + 87 Leu-tRNA(Leu) + 45 Lys-tRNA(Lys) + 33 Met-tRNA(Met) + 53 Phe-tRNA(Phe) + 23 Pro-tRNA(Pro) + 61 Ser-tRNA(Ser) + 45 Thr-tRNA(Thr) + 15 Trp-tRNA(Trp) + 35 Tyr-tRNA(Tyr) + 49 Val-tRNA(Val) -> 3366 H+ + 3366 phosphate + 1683 ADP + 1683 GDP + 62 tRNA(Ala) + 31 tRNA(Arg) + 32 tRNA(Asn) + 50 tRNA(Asp) + 7 tRNA(Cys) + 28 tRNA(Gln) + 53 tRNA(Glu) + 50 tRNA(Gly) + 21 tRNA(His) + 61 tRNA(Ile) + 87 tRNA(Leu) + 45 tRNA(Lys) + 33 tRNA(Met) + 53 tRNA(Phe) + 23 tRNA(Pro) + 61 tRNA(Ser) + 45 tRNA(Thr) + 15 tRNA(Trp) + 35 tRNA(Tyr) + 49 tRNA(Val) + YOR270C_peptide | cytoplasm | - | - | -
r_YOR273C_peptide_translation | 2642 H2O + 1321 ATP + 1321 GTP + 47 Ala-tRNA(Ala) + 31 Arg-tRNA(Arg) + 20 Asn-tRNA(Asn) + 27 Asp-tRNA(Asp) + 5 Cys-tRNA(Cys) + 13 Gln-tRNA(Gln) + 33 Glu-tRNA(Glu) + 46 Gly-tRNA(Gly) + 9 His-tRNA(His) + 38 Ile-tRNA(Ile) + 66 Leu-tRNA(Leu) + 32 Lys-tRNA(Lys) + 25 Met-tRNA(Met) + 39 Phe-tRNA(Phe) + 43 Pro-tRNA(Pro) + 56 Ser-tRNA(Ser) + 47 Thr-tRNA(Thr) + 13 Trp-tRNA(Trp) + 22 Tyr-tRNA(Tyr) + 48 Val-tRNA(Val) -> 2642 H+ + 2642 phosphate + 1321 ADP + 1321 GDP + 47 tRNA(Ala) + 31 tRNA(Arg) + 20 tRNA(Asn) + 27 tRNA(Asp) + 5 tRNA(Cys) + 13 tRNA(Gln) + 33 tRNA(Glu) + 46 tRNA(Gly) + 9 tRNA(His) + 38 tRNA(Ile) + 66 tRNA(Leu) + 32 tRNA(Lys) + 25 tRNA(Met) + 39 tRNA(Phe) + 43 tRNA(Pro) + 56 tRNA(Ser) + 47 tRNA(Thr) + 13 tRNA(Trp) + 22 tRNA(Tyr) + 48 tRNA(Val) + YOR273C_peptide | cytoplasm | - | - | -
r_YOR278W_peptide_translation | 1106 H2O + 553 ATP + 553 GTP + 12 Ala-tRNA(Ala) + 14 Arg-tRNA(Arg) + 12 Asn-tRNA(Asn) + 19 Asp-tRNA(Asp) + 3 Cys-tRNA(Cys) + 6 Gln-tRNA(Gln) + 17 Glu-tRNA(Glu) + 13 Gly-tRNA(Gly) + 6 His-tRNA(His) + 26 Ile-tRNA(Ile) + 25 Leu-tRNA(Leu) + 24 Lys-tRNA(Lys) + 3 Met-tRNA(Met) + 10 Phe-tRNA(Phe) + 15 Pro-tRNA(Pro) + 21 Ser-tRNA(Ser) + 19 Thr-tRNA(Thr) + Trp-tRNA(Trp) + 8 Tyr-tRNA(Tyr) + 22 Val-tRNA(Val) -> 1106 H+ + 1106 phosphate + 553 ADP + 553 GDP + 12 tRNA(Ala) + 14 tRNA(Arg) + 12 tRNA(Asn) + 19 tRNA(Asp) + 3 tRNA(Cys) + 6 tRNA(Gln) + 17 tRNA(Glu) + 13 tRNA(Gly) + 6 tRNA(His) + 26 tRNA(Ile) + 25 tRNA(Leu) + 24 tRNA(Lys) + 3 tRNA(Met) + 10 tRNA(Phe) + 15 tRNA(Pro) + 21 tRNA(Ser) + 19 tRNA(Thr) + tRNA(Trp) + 8 tRNA(Tyr) + 22 tRNA(Val) + YOR278W_peptide | cytoplasm | - | - | -
r_YOR283W_peptide_translation | 926 H2O + 463 ATP + 463 GTP + 10 Ala-tRNA(Ala) + 15 Arg-tRNA(Arg) + 12 Asn-tRNA(Asn) + 13 Asp-tRNA(Asp) + 3 Cys-tRNA(Cys) + 10 Gln-tRNA(Gln) + 18 Glu-tRNA(Glu) + 18 Gly-tRNA(Gly) + 11 His-tRNA(His) + 15 Ile-tRNA(Ile) + 16 Leu-tRNA(Leu) + 17 Lys-tRNA(Lys) + 5 Met-tRNA(Met) + 8 Phe-tRNA(Phe) + 3 Pro-tRNA(Pro) + 14 Ser-tRNA(Ser) + 14 Thr-tRNA(Thr) + Trp-tRNA(Trp) + 8 Tyr-tRNA(Tyr) + 20 Val-tRNA(Val) -> 926 H+ + 926 phosphate + 463 ADP + 463 GDP + 10 tRNA(Ala) + 15 tRNA(Arg) + 12 tRNA(Asn) + 13 tRNA(Asp) + 3 tRNA(Cys) + 10 tRNA(Gln) + 18 tRNA(Glu) + 18 tRNA(Gly) + 11 tRNA(His) + 15 tRNA(Ile) + 16 tRNA(Leu) + 17 tRNA(Lys) + 5 tRNA(Met) + 8 tRNA(Phe) + 3 tRNA(Pro) + 14 tRNA(Ser) + 14 tRNA(Thr) + tRNA(Trp) + 8 tRNA(Tyr) + 20 tRNA(Val) + YOR283W_peptide | cytoplasm | - | - | -
r_YOR285W_peptide_translation | 562 H2O + 281 ATP + 281 GTP + 9 Ala-tRNA(Ala) + 4 Arg-tRNA(Arg) + 8 Asn-tRNA(Asn) + 9 Asp-tRNA(Asp) + Cys-tRNA(Cys) + 4 Gln-tRNA(Gln) + 8 Glu-tRNA(Glu) + 10 Gly-tRNA(Gly) + 5 His-tRNA(His) + 8 Ile-tRNA(Ile) + 7 Leu-tRNA(Leu) + 10 Lys-tRNA(Lys) + 5 Met-tRNA(Met) + 4 Phe-tRNA(Phe) + 9 Pro-tRNA(Pro) + 17 Ser-tRNA(Ser) + 2 Thr-tRNA(Thr) + 3 Trp-tRNA(Trp) + 6 Tyr-tRNA(Tyr) + 11 Val-tRNA(Val) -> 562 H+ + 562 phosphate + 281 ADP + 281 GDP + 9 tRNA(Ala) + 4 tRNA(Arg) + 8 tRNA(Asn) + 9 tRNA(Asp) + tRNA(Cys) + 4 tRNA(Gln) + 8 tRNA(Glu) + 10 tRNA(Gly) + 5 tRNA(His) + 8 tRNA(Ile) + 7 tRNA(Leu) + 10 tRNA(Lys) + 5 tRNA(Met) + 4 tRNA(Phe) + 9 tRNA(Pro) + 17 tRNA(Ser) + 2 tRNA(Thr) + 3 tRNA(Trp) + 6 tRNA(Tyr) + 11 tRNA(Val) + YOR285W_peptide | cytoplasm | - | - | -
r_YOR286W_peptide_translation | 602 H2O + 301 ATP + 301 GTP + 11 Ala-tRNA(Ala) + 7 Arg-tRNA(Arg) + 5 Asn-tRNA(Asn) + 6 Asp-tRNA(Asp) + Cys-tRNA(Cys) + 2 Gln-tRNA(Gln) + 10 Glu-tRNA(Glu) + 9 Gly-tRNA(Gly) + 4 His-tRNA(His) + 7 Ile-tRNA(Ile) + 12 Leu-tRNA(Leu) + 18 Lys-tRNA(Lys) + 3 Met-tRNA(Met) + 7 Phe-tRNA(Phe) + 12 Pro-tRNA(Pro) + 7 Ser-tRNA(Ser) + 12 Thr-tRNA(Thr) + Trp-tRNA(Trp) + 5 Tyr-tRNA(Tyr) + 11 Val-tRNA(Val) -> 602 H+ + 602 phosphate + 301 ADP + 301 GDP + 11 tRNA(Ala) + 7 tRNA(Arg) + 5 tRNA(Asn) + 6 tRNA(Asp) + tRNA(Cys) + 2 tRNA(Gln) + 10 tRNA(Glu) + 9 tRNA(Gly) + 4 tRNA(His) + 7 tRNA(Ile) + 12 tRNA(Leu) + 18 tRNA(Lys) + 3 tRNA(Met) + 7 tRNA(Phe) + 12 tRNA(Pro) + 7 tRNA(Ser) + 12 tRNA(Thr) + tRNA(Trp) + 5 tRNA(Tyr) + 11 tRNA(Val) + YOR286W_peptide | cytoplasm | - | - | -
r_YOR303W_peptide_translation | 1650 H2O + 825 ATP + 825 GTP + 31 Ala-tRNA(Ala) + 14 Arg-tRNA(Arg) + 22 Asn-tRNA(Asn) + 18 Asp-tRNA(Asp) + 8 Cys-tRNA(Cys) + 21 Gln-tRNA(Gln) + 20 Glu-tRNA(Glu) + 29 Gly-tRNA(Gly) + 12 His-tRNA(His) + 25 Ile-tRNA(Ile) + 34 Leu-tRNA(Leu) + 23 Lys-tRNA(Lys) + 6 Met-tRNA(Met) + 18 Phe-tRNA(Phe) + 23 Pro-tRNA(Pro) + 30 Ser-tRNA(Ser) + 26 Thr-tRNA(Thr) + 3 Trp-tRNA(Trp) + 18 Tyr-tRNA(Tyr) + 31 Val-tRNA(Val) -> 1650 H+ + 1650 phosphate + 825 ADP + 825 GDP + 31 tRNA(Ala) + 14 tRNA(Arg) + 22 tRNA(Asn) + 18 tRNA(Asp) + 8 tRNA(Cys) + 21 tRNA(Gln) + 20 tRNA(Glu) + 29 tRNA(Gly) + 12 tRNA(His) + 25 tRNA(Ile) + 34 tRNA(Leu) + 23 tRNA(Lys) + 6 tRNA(Met) + 18 tRNA(Phe) + 23 tRNA(Pro) + 30 tRNA(Ser) + 26 tRNA(Thr) + 3 tRNA(Trp) + 18 tRNA(Tyr) + 31 tRNA(Val) + YOR303W_peptide | cytoplasm | - | - | -
r_YOR306C_peptide_translation | 2090 H2O + 1045 ATP + 1045 GTP + 30 Ala-tRNA(Ala) + 16 Arg-tRNA(Arg) + 16 Asn-tRNA(Asn) + 23 Asp-tRNA(Asp) + 14 Cys-tRNA(Cys) + 9 Gln-tRNA(Gln) + 23 Glu-tRNA(Glu) + 44 Gly-tRNA(Gly) + 10 His-tRNA(His) + 41 Ile-tRNA(Ile) + 47 Leu-tRNA(Leu) + 19 Lys-tRNA(Lys) + 11 Met-tRNA(Met) + 40 Phe-tRNA(Phe) + 16 Pro-tRNA(Pro) + 52 Ser-tRNA(Ser) + 39 Thr-tRNA(Thr) + 9 Trp-tRNA(Trp) + 23 Tyr-tRNA(Tyr) + 40 Val-tRNA(Val) -> 2090 H+ + 2090 phosphate + 1045 ADP + 1045 GDP + 30 tRNA(Ala) + 16 tRNA(Arg) + 16 tRNA(Asn) + 23 tRNA(Asp) + 14 tRNA(Cys) + 9 tRNA(Gln) + 23 tRNA(Glu) + 44 tRNA(Gly) + 10 tRNA(His) + 41 tRNA(Ile) + 47 tRNA(Leu) + 19 tRNA(Lys) + 11 tRNA(Met) + 40 tRNA(Phe) + 16 tRNA(Pro) + 52 tRNA(Ser) + 39 tRNA(Thr) + 9 tRNA(Trp) + 23 tRNA(Tyr) + 40 tRNA(Val) + YOR306C_peptide | cytoplasm | - | - | -
r_YOR311C_peptide_translation | 1166 H2O + 583 ATP + 583 GTP + 19 Ala-tRNA(Ala) + 9 Arg-tRNA(Arg) + 13 Asn-tRNA(Asn) + 11 Asp-tRNA(Asp) + 2 Cys-tRNA(Cys) + 4 Gln-tRNA(Gln) + 12 Glu-tRNA(Glu) + 16 Gly-tRNA(Gly) + 8 His-tRNA(His) + 25 Ile-tRNA(Ile) + 32 Leu-tRNA(Leu) + 18 Lys-tRNA(Lys) + 6 Met-tRNA(Met) + 20 Phe-tRNA(Phe) + 12 Pro-tRNA(Pro) + 26 Ser-tRNA(Ser) + 19 Thr-tRNA(Thr) + 8 Trp-tRNA(Trp) + 12 Tyr-tRNA(Tyr) + 19 Val-tRNA(Val) -> 1166 H+ + 1166 phosphate + 583 ADP + 583 GDP + 19 tRNA(Ala) + 9 tRNA(Arg) + 13 tRNA(Asn) + 11 tRNA(Asp) + 2 tRNA(Cys) + 4 tRNA(Gln) + 12 tRNA(Glu) + 16 tRNA(Gly) + 8 tRNA(His) + 25 tRNA(Ile) + 32 tRNA(Leu) + 18 tRNA(Lys) + 6 tRNA(Met) + 20 tRNA(Phe) + 12 tRNA(Pro) + 26 tRNA(Ser) + 19 tRNA(Thr) + 8 tRNA(Trp) + 12 tRNA(Tyr) + 19 tRNA(Val) + YOR311C_peptide | cytoplasm | - | - | -
r_YOR316C_peptide_translation | 1762 H2O + 881 ATP + 881 GTP + 30 Ala-tRNA(Ala) + 11 Arg-tRNA(Arg) + 22 Asn-tRNA(Asn) + 26 Asp-tRNA(Asp) + 5 Cys-tRNA(Cys) + 10 Gln-tRNA(Gln) + 18 Glu-tRNA(Glu) + 30 Gly-tRNA(Gly) + 25 His-tRNA(His) + 43 Ile-tRNA(Ile) + 48 Leu-tRNA(Leu) + 17 Lys-tRNA(Lys) + 10 Met-tRNA(Met) + 17 Phe-tRNA(Phe) + 17 Pro-tRNA(Pro) + 41 Ser-tRNA(Ser) + 32 Thr-tRNA(Thr) + 5 Trp-tRNA(Trp) + 11 Tyr-tRNA(Tyr) + 22 Val-tRNA(Val) -> 1762 H+ + 1762 phosphate + 881 ADP + 881 GDP + 30 tRNA(Ala) + 11 tRNA(Arg) + 22 tRNA(Asn) + 26 tRNA(Asp) + 5 tRNA(Cys) + 10 tRNA(Gln) + 18 tRNA(Glu) + 30 tRNA(Gly) + 25 tRNA(His) + 43 tRNA(Ile) + 48 tRNA(Leu) + 17 tRNA(Lys) + 10 tRNA(Met) + 17 tRNA(Phe) + 17 tRNA(Pro) + 41 tRNA(Ser) + 32 tRNA(Thr) + 5 tRNA(Trp) + 11 tRNA(Tyr) + 22 tRNA(Val) + YOR316C_peptide | cytoplasm | - | - | -
r_YOR317W_peptide_translation | 2806 H2O + 1403 ATP + 1403 GTP + 43 Ala-tRNA(Ala) + 20 Arg-tRNA(Arg) + 37 Asn-tRNA(Asn) + 38 Asp-tRNA(Asp) + 13 Cys-tRNA(Cys) + 24 Gln-tRNA(Gln) + 43 Glu-tRNA(Glu) + 55 Gly-tRNA(Gly) + 16 His-tRNA(His) + 47 Ile-tRNA(Ile) + 63 Leu-tRNA(Leu) + 62 Lys-tRNA(Lys) + 14 Met-tRNA(Met) + 24 Phe-tRNA(Phe) + 25 Pro-tRNA(Pro) + 43 Ser-tRNA(Ser) + 43 Thr-tRNA(Thr) + 10 Trp-tRNA(Trp) + 27 Tyr-tRNA(Tyr) + 54 Val-tRNA(Val) -> 2806 H+ + 2806 phosphate + 1403 ADP + 1403 GDP + 43 tRNA(Ala) + 20 tRNA(Arg) + 37 tRNA(Asn) + 38 tRNA(Asp) + 13 tRNA(Cys) + 24 tRNA(Gln) + 43 tRNA(Glu) + 55 tRNA(Gly) + 16 tRNA(His) + 47 tRNA(Ile) + 63 tRNA(Leu) + 62 tRNA(Lys) + 14 tRNA(Met) + 24 tRNA(Phe) + 25 tRNA(Pro) + 43 tRNA(Ser) + 43 tRNA(Thr) + 10 tRNA(Trp) + 27 tRNA(Tyr) + 54 tRNA(Val) + YOR317W_peptide | cytoplasm | - | - | -
r_YOR321W_peptide_translation | 3018 H2O + 1509 ATP + 1509 GTP + 42 Ala-tRNA(Ala) + 31 Arg-tRNA(Arg) + 28 Asn-tRNA(Asn) + 36 Asp-tRNA(Asp) + 11 Cys-tRNA(Cys) + 17 Gln-tRNA(Gln) + 36 Glu-tRNA(Glu) + 50 Gly-tRNA(Gly) + 22 His-tRNA(His) + 47 Ile-tRNA(Ile) + 78 Leu-tRNA(Leu) + 35 Lys-tRNA(Lys) + 23 Met-tRNA(Met) + 49 Phe-tRNA(Phe) + 35 Pro-tRNA(Pro) + 59 Ser-tRNA(Ser) + 34 Thr-tRNA(Thr) + 25 Trp-tRNA(Trp) + 38 Tyr-tRNA(Tyr) + 58 Val-tRNA(Val) -> 3018 H+ + 3018 phosphate + 1509 ADP + 1509 GDP + 42 tRNA(Ala) + 31 tRNA(Arg) + 28 tRNA(Asn) + 36 tRNA(Asp) + 11 tRNA(Cys) + 17 tRNA(Gln) + 36 tRNA(Glu) + 50 tRNA(Gly) + 22 tRNA(His) + 47 tRNA(Ile) + 78 tRNA(Leu) + 35 tRNA(Lys) + 23 tRNA(Met) + 49 tRNA(Phe) + 35 tRNA(Pro) + 59 tRNA(Ser) + 34 tRNA(Thr) + 25 tRNA(Trp) + 38 tRNA(Tyr) + 58 tRNA(Val) + YOR321W_peptide | cytoplasm | - | - | -
r_YOR323C_peptide_translation | 1830 H2O + 915 ATP + 915 GTP + 44 Ala-tRNA(Ala) + 15 Arg-tRNA(Arg) + 20 Asn-tRNA(Asn) + 37 Asp-tRNA(Asp) + 3 Cys-tRNA(Cys) + 15 Gln-tRNA(Gln) + 29 Glu-tRNA(Glu) + 34 Gly-tRNA(Gly) + 9 His-tRNA(His) + 33 Ile-tRNA(Ile) + 44 Leu-tRNA(Leu) + 39 Lys-tRNA(Lys) + 7 Met-tRNA(Met) + 15 Phe-tRNA(Phe) + 9 Pro-tRNA(Pro) + 29 Ser-tRNA(Ser) + 28 Thr-tRNA(Thr) + 3 Trp-tRNA(Trp) + 11 Tyr-tRNA(Tyr) + 33 Val-tRNA(Val) -> 1830 H+ + 1830 phosphate + 915 ADP + 915 GDP + 44 tRNA(Ala) + 15 tRNA(Arg) + 20 tRNA(Asn) + 37 tRNA(Asp) + 3 tRNA(Cys) + 15 tRNA(Gln) + 29 tRNA(Glu) + 34 tRNA(Gly) + 9 tRNA(His) + 33 tRNA(Ile) + 44 tRNA(Leu) + 39 tRNA(Lys) + 7 tRNA(Met) + 15 tRNA(Phe) + 9 tRNA(Pro) + 29 tRNA(Ser) + 28 tRNA(Thr) + 3 tRNA(Trp) + 11 tRNA(Tyr) + 33 tRNA(Val) + YOR323C_peptide | cytoplasm | - | - | -
r_YOR332W_peptide_translation | 938 H2O + 469 ATP + 469 GTP + 18 Ala-tRNA(Ala) + 11 Arg-tRNA(Arg) + 16 Asn-tRNA(Asn) + 13 Asp-tRNA(Asp) + 9 Gln-tRNA(Gln) + 28 Glu-tRNA(Glu) + 7 Gly-tRNA(Gly) + 20 Ile-tRNA(Ile) + 27 Leu-tRNA(Leu) + 26 Lys-tRNA(Lys) + 7 Met-tRNA(Met) + 5 Phe-tRNA(Phe) + 6 Pro-tRNA(Pro) + 16 Ser-tRNA(Ser) + 9 Thr-tRNA(Thr) + 5 Tyr-tRNA(Tyr) + 11 Val-tRNA(Val) -> 938 H+ + 938 phosphate + 469 ADP + 469 GDP + 18 tRNA(Ala) + 11 tRNA(Arg) + 16 tRNA(Asn) + 13 tRNA(Asp) + 9 tRNA(Gln) + 28 tRNA(Glu) + 7 tRNA(Gly) + 20 tRNA(Ile) + 27 tRNA(Leu) + 26 tRNA(Lys) + 7 tRNA(Met) + 5 tRNA(Phe) + 6 tRNA(Pro) + 16 tRNA(Ser) + 9 tRNA(Thr) + 5 tRNA(Tyr) + 11 tRNA(Val) + YOR332W_peptide | cytoplasm | - | - | -